KBase model GCF_000190535.1: Nicotinate and nicotinamide metabolism
Organism: Odoribacter splanchnicus DSM 20712
12 reactions and 12 genes.
The model file names no subsystems; reactions are grouped by the subsystem or pathway that their identifiers have in BiGG, VMH, KEGG or MetaCyc, so a group may be only a fragment of its pathway.

reaction | equation | compartment | EC | gene rule | PMID
rxn01670_c0: Nicotinamide ribonucleotide phosphohydrolase | H2O + Nicotinamide ribonucleotide -> Phosphate + N-Ribosylnicotinamide | cytosol | 3.1.3.5 | ODOSP_RS17010 and ODOSP_RS06115 and ODOSP_RS16580 | -
rxn01646_c0: N-Ribosylnicotinamide:orthophosphate ribosyltransferase | Phosphate + N-Ribosylnicotinamide <-> H+ + Nicotinamide + Ribose 1-phosphate | cytosol | 2.4.2.1 | ODOSP_RS15570 and ODOSP_RS10085 | -
rxn01647_c0: Nicotinate D-ribonucleoside:orthophosphate ribosyltransferase | Phosphate + Nicotinate D-ribonucleoside <-> H+ + Niacin + Ribose 1-phosphate | cytosol | 2.4.2.1 | ODOSP_RS15570 and ODOSP_RS10085 | -
rxn01265_c0: Nicotinate D-ribonucleotide:diphosphate phosphoribosyltransferase | PPi + Nicotinate ribonucleotide <-> PRPP + Niacin | cytosol | 2.4.2.11 | ODOSP_RS05455 | -
rxn02402_c0: Nicotinate-nucleotide:pyrophosphate phosphoribosyltransferase (carboxylating) | H+ + PRPP + Quinolinate -> CO2 + PPi + Nicotinate ribonucleotide | cytosol | 2.4.2.19 | ODOSP_RS04160 | -
rxn02400_c0: Nicotinate D-ribonucleotide phosphohydrolase | H2O + Nicotinate ribonucleotide -> Phosphate + Nicotinate D-ribonucleoside | cytosol | 3.1.3.5 | ODOSP_RS17010 and ODOSP_RS06115 and ODOSP_RS16580 | -
rxn02155_c0: ATP:nicotinamide-nucleotide adenylyltransferase | ATP + Nicotinate ribonucleotide <-> PPi + Deamido-NAD | cytosol | 2.7.7.1, 2.7.7.18 | ODOSP_RS12830 | -
rxn00190_c0: Deamido-NAD+:L-glutamine amido-ligase (AMP-forming) | H2O + ATP + L-Glutamine + Deamido-NAD -> NAD + PPi + AMP + L-Glutamate + 2 H+ | cytosol | 6.3.5.1 | ODOSP_RS10665 | -
rxn00138_c0: deamido-NAD+:ammonia ligase (AMP-forming) | ATP + NH3 + Deamido-NAD -> NAD + PPi + AMP + 2 H+ | cytosol | 6.3.1.5, 6.3.5.1 | ODOSP_RS10665 | -
rxn00077_c0: ATP:NAD+ 2'-phosphotransferase | ATP + NAD <-> NADP + ADP + H+ | cytosol | 2.7.1.23 | ODOSP_RS10830 | -
rxn00338_c0: L-aspartate:oxygen oxidoreductase | O2 + L-Aspartate -> H2O2 + H+ + Iminoaspartate | cytosol | 1.4.3.16 | ODOSP_RS04155 | -
rxn02988_c0: glycerone phosphate:iminosuccinate alkyltransferase (cyclizing) | Glycerone-phosphate + Iminoaspartate -> 2 H2O + Phosphate + Quinolinate | cytosol | 2.5.1.72 | ODOSP_RS04170 | -

Genes: ODOSP_RS04170, ODOSP_RS17010, ODOSP_RS06115, ODOSP_RS16580, ODOSP_RS10665, ODOSP_RS04160, ODOSP_RS12830, ODOSP_RS15570, ODOSP_RS10085, ODOSP_RS05455, ODOSP_RS10830, ODOSP_RS04155